De Novo Triacylglycerol Biosynthesis TG(18:0/18:0/22:6(4Z,7Z,10Z,13Z,16Z,19Z)) (SMP0089834, PW090854)

Organism: Rattus norvegicus
Category: Metabolite Pathway / Metabolic
Propagated by homology from SMP0018325

Description
A triglyceride (TG, triacylglycerol, TAG, or triacylglyceride) is an ester derived from glycerol and three fatty acids. Triglycerides are the main constituents of body fat in humans and other animals, as well as vegetable fat. They are also present in the blood to enable the bidirectional transference of adipose fat and blood glucose from the liver, and are a major component of human skin oils (Wikipedia). De novo biosynthesis of triglycerides is also known as the phosphatidic acid pathway, and it is mainly associated with the liver and adipose tissue. All membrane-localized enzymes are coloured dark green in the image. First, dihydroxyacetone phosphate (or glycerone phosphate) from glycolysis is used by the cytosolic enzyme glycerol-3-phosphate dehydrogenase [NAD(+)] to synthesize sn-glycerol 3-phosphate. Second, the mitochondrial outer membrane enzyme glycerol-3-phosphate acyltransferase esterifies an acyl-group to the sn-1 position of sn-glycerol 3-phosphate to form 1-acyl-sn-glycerol 3-phosphate (lysophosphatidic acid or LPA). The next three steps are localized to the endoplasmic reticulum membrane. The enzyme 1-acyl-sn-glycerol-3-phosphate acyltransferase converts LPA into phosphatidic acid (1,2-diacyl-sn-glycerol 3-phosphate) by esterifying an acyl-group to the sn-2 position of the glycerol backbone. Next, magnesium-dependent phosphatidate phosphatase catalyzes the conversion of phosphatidic acid into diacylglycerol. Last, the enzyme diacylglycerol O-acyltransferase synthesizes triacylglycerol from diacylglycerol and a fatty acyl-CoA.

Proteins
Glycerol-3-phosphate dehydrogenase [NAD(+)] (Gpd1l, D3ZAP9); Glycerol-3-phosphate acyltransferase 2, mitochondrial (Gpat2, D3ZI76); 1-acylglycerol-3-phosphate O-acyltransferase 1; Lipin 2; Diacylglycerol O-acyltransferase 1 (Dgat1, Q9ERM3)

Metabolites
Coenzyme A; DG(18:0/18:0/0:0); Dihydroxyacetone phosphate; Docosahexaenoyl-CoA; Glycerol 3-phosphate; Hydrogen Ion; LPA(18:0/0:0); NAD; NADH; PA(18:0/18:0); Phosphate; Stearoyl-CoA; TG(18:0/18:0/22:6(4Z,7Z,10Z,13Z,16Z,19Z)); Water

Reactions
1. NADH + Dihydroxyacetone phosphate + Hydrogen Ion => NAD + Glycerol 3-phosphate; enzyme: Glycerol-3-phosphate dehydrogenase [NAD(+)], cytoplasmic (Gpd1l)
2. Stearoyl-CoA + Glycerol 3-phosphate => Coenzyme A + LPA(18:0/0:0); enzyme: Glycerol-3-phosphate acyltransferase 2, mitochondrial (Gpat2)
3. Transport: LPA(18:0/0:0) [Mitochondrial Outer Membrane] => LPA(18:0/0:0) [Endoplasmic Reticulum Membrane]
4. Stearoyl-CoA + LPA(18:0/0:0) => Coenzyme A + PA(18:0/18:0); enzyme: 1-acylglycerol-3-phosphate O-acyltransferase 1
5. Water + PA(18:0/18:0) => DG(18:0/18:0/0:0) + Phosphate; enzyme: Lipin 2
6. Docosahexaenoyl-CoA + DG(18:0/18:0/0:0) => Coenzyme A + TG(18:0/18:0/22:6(4Z,7Z,10Z,13Z,16Z,19Z)); enzyme: Diacylglycerol O-acyltransferase (Dgat1)

Linked pathways
Glycolysis via Dihydroxyacetone phosphate

References
PMID 15057822, PMID 22673903